Purine catabolism in Staphylococcus aureus M0892
Subsystem of AGORA2 Staphylococcus aureus M0892, a genome-scale metabolic model of Staphylococcus aureus M0892, version 2.01. It holds 10 reactions and 9 genes.

- 5-amino-1-(5-phospho-D-ribosyl)imidazole-4-carboxylate + H+ -> 5-amino-1-(5-phospho-D-ribosyl)imidazole + CO2 in the cytosol. 5aizc decarboxylase (EC 4.1.1.21), encoded by (B468_RS09215 and B468_RS09210) or B468_RS09215 or B468_RS09210. MetaNetX MNXR81638.
- Adenosine + H2O -> Adenine + D-ribose in the cytosol. adenosine hydrolase (EC 3.2.2.8), encoded by B468_RS05015. MetaNetX MNXR68287.
- 2-deoxyadenosine + phosphate <-> 2-Deoxy-D-ribose 1-phosphate + Adenine in the cytosol. Purine-Nucleoside Phosphorylase (Deoxyadenosine) (EC 2.4.2.1), encoded by B468_RS14585 or B468_RS04490. Rhea 27745; KEGG R02557; MetaNetX MNXR103344.
- Deoxyguanosine + phosphate <-> 2-Deoxy-D-ribose 1-phosphate + Guanine in the cytosol. Purine-Nucleoside Phosphorylase (Deoxyguanosine) (EC 2.4.2.1, 2.4.2.4), encoded by B468_RS04490 or B468_RS14585. Rhea 27741; KEGG R01969; MetaNetX MNXR103346.
- Deoxyinosine + phosphate <-> 2-Deoxy-D-ribose 1-phosphate + Hypoxanthine in the cytosol. Purine-Nucleoside Phosphorylase (Deoxyinosine) (EC 2.4.2.1, 2.4.2.4), encoded by B468_RS14585 or B468_RS04490. Rhea 27753; KEGG R02748; MetaNetX MNXR103348.
- Inosine + phosphate <-> Hypoxanthine + alpha-D-Ribose 1-phosphate in the cytosol. Purine-Nucleoside Phosphorylase (Inosine) (EC 2.4.2.1, 2.4.2.15), encoded by B468_RS04490 or B468_RS14585. Rhea 27649; KEGG R01863; MetaNetX MNXR103347.
- Guanosine + phosphate <-> Guanine + alpha-D-Ribose 1-phosphate in the cytosol. Purine-Nucleoside Phosphorylase (Guanosine) (EC 2.4.2.1, 2.4.2.15), encoded by B468_RS14585 or B468_RS04490. Rhea 13236; KEGG R02147; MetaNetX MNXR103345.
- H2O + IMP -> Inosine + phosphate in the cytosol. 5-Nucleotidase (IMP) (EC 3.1.3.5, 3.1.3.99), encoded by B468_RS17520. Rhea 27721; KEGG R01126; MetaNetX MNXR102030.
- 5-Phospho-alpha-D-ribose 1-diphosphate + Xanthine -> Diphosphate + Xanthosine 5-phosphate in the cytosol. xanthine phosphoribosyltransferase (EC 2.4.2.22, 2.4.2.8), encoded by 1213732.3.337.peg. KEGG R02142; MetaNetX MNXR105243.
- Diphosphate + Xanthosine 5-phosphate <-> 5-Phospho-alpha-D-ribose 1-diphosphate + Xanthine in the cytosol. Xanthine phosphoribosyltransferase, reversible (EC 2.4.2.22, 2.4.2.8), encoded by B468_RS06200 or B468_RS05715. MetaNetX MNXR70076.